Cardiolipin Biosynthesis CL(13:0/a-15:0/i-16:0/22:0) (SMP0196654)

Organism: Homo sapiens
Category: Metabolite Pathway / Metabolic

Description
Cardiolipin (CL) is an important component of the inner mitochondrial membrane where it constitutes about 20% of the total lipid composition. It is essential for the optimal function of numerous enzymes that are involved in mitochondrial energy metabolism (Wikipedia). Cardiolipin biosynthesis occurs mainly in the mitochondria, but there also exists an alternative synthesis route for CDP-diacylglycerol that takes place in the endoplasmic reticulum. This second route may supplement this pathway. All membrane-localized enzymes are coloured dark green in the image. First, dihydroxyacetone phosphate (or glycerone phosphate) from glycolysis is used by the cytosolic enzyme glycerol-3-phosphate dehydrogenase [NAD(+)] to synthesize sn-glycerol 3-phosphate. Second, the mitochondrial outer membrane enzyme glycerol-3-phosphate acyltransferase esterifies an acyl-group to the sn-1 position of sn-glycerol 3-phosphate to form 1-acyl-sn-glycerol 3-phosphate (lysophosphatidic acid or LPA). Third, the enzyme 1-acyl-sn-glycerol-3-phosphate acyltransferase converts LPA into phosphatidic acid (PA or 1,2-diacyl-sn-glycerol 3-phosphate) by esterifying an acyl-group to the sn-2 position of the glycerol backbone. PA is then transferred to the inner mitochondrial membrane to continue cardiolipin synthesis. Fourth, magnesium-dependent phosphatidate cytidylyltransferase catalyzes the conversion of PA into CDP-diacylglycerol. Fifth, CDP-diacylglycerol--glycerol-3-phosphate 3-phosphatidyltransferase synthesizes phosphatidylglycerophosphate (PGP). Sixth, phosphatidylglycerophosphatase and protein-tyrosine phosphatase dephosphorylates PGP to form phosphatidylglycerol (PG). Last, cardiolipin synthase catalyzes the synthesis of cardiolipin by transferring a phosphatidyl group from a second CDP-diacylglycerol to PG. It requires a divalent metal cation cofactor.

References
PMID 16678169, PMID 21173190, PMID 22409430, PMID 16460752, PMID 24549054, PMID 7772607, PMID 14702039, PMID 17974005